1946334.0 (lanl/friendlyNets): Amino sugar and nucleotide sugar metabolism
Organism: Chthonomonas sp. UBA2387
12 reactions and 10 genes.
The model file names no subsystems; reactions are grouped by the subsystem or pathway that their identifiers have in BiGG, VMH, KEGG or MetaCyc, so a group may be only a fragment of its pathway.

reaction | equation | compartment | EC | gene rule | PMID
N-acetylmuramate 6-phosphate hydro-lyase (N-acetyl-D-glucosamine 6-phosphate forming) | MurNAc 6-phosphate + H2O <-> D-Lactate + H+ + N-Acetyl-D-glucosamine 6-phosphate | cytosol | 4.2.1.126 | MBL8049432.1 | -
N-Acetyl-D-glucosamine-6-phosphate amidohydrolase | N-Acetyl-D-glucosamine 6-phosphate + H2O <-> Acetate + D-Glucosamine phosphate | cytosol | 3.5.1.25 | MBL8049117.1 | -
D-glucosamine-6-phosphate aminohydrolase (ketol isomerizing) | H2O + D-Glucosamine phosphate -> NH3 + D-fructose-6-phosphate | cytosol | 3.5.99.6 | MBL8049461.1 | -
D-Glucosamine 1-phosphate 1,6-phosphomutase | D-Glucosamine1-phosphate <-> D-Glucosamine phosphate | cytosol | 5.4.2.10 | MBL8048436.1 | -
N-Acetyl-D-glucosamine 6-phosphate 2-epimerase | N-Acetyl-D-glucosamine 6-phosphate <-> N-Acetylmannosamine 6-phosphate | cytosol | 5.1.3.9 | MBL8048233.1 | -
UDP-N-acetylmuramate:NADP+ oxidoreductase | NADP + UDP-MurNAc <-> UDP-N-acetylglucosamine enolpyruvate + NADPH + H+ | cytosol | 1.1.1.158, 1.3.1.98 | MBL8048001.1 | -
Acetyl-CoA:D-glucosamine-1-phosphate N-acetyltransferase | D-Glucosamine1-phosphate + Acetyl-CoA -> N-Acetyl-D-glucosamine1-phosphate + CoA + H+ | cytosol | 2.3.1.157 | MBL8048411.1 and MBL8048411.1 | -
UTP:N-acetyl-alpha-D-glucosamine-1-phosphate uridylyltransferase | UTP + N-Acetyl-D-glucosamine1-phosphate -> PPi + UDP-N-acetylglucosamine | cytosol | 2.7.7.23 | MBL8048411.1 and MBL8048411.1 | -
UDP-N-acetyl-D-glucosamine 2-epimerase | H2O + UDP-N-acetylglucosamine -> N-Acetyl-D-mannosamine + UDP | cytosol | 3.2.1.183, 5.1.3.14 | MBL8047623.1 | -
UDP-N-acetyl-D-glucosamine 2-epimerase | UDP-N-acetylglucosamine <-> UDP-N-acetyl-D-mannosamine | cytosol | 5.1.3.14 | MBL8047623.1 | -
Phosphoenolpyruvate:UDP-N-acetyl-D-glucosamine 1-carboxyvinyl-transferase | UDP-N-acetylglucosamine + Phosphoenolpyruvate -> Phosphate + UDP-N-acetylglucosamine enolpyruvate | cytosol | 2.5.1.7 | MBL8047761.1 | -
UDP-N-acetyl-D-glucosamine:NAD+ 6-oxidoreductase | H2O + 2 NAD + UDP-N-acetylglucosamine <-> UDP-N-acetyl-D-glucosaminouronate + 2 NADH + 3 H+ | cytosol | 1.1.1.136 | MBL8048456.1 | -